Pathway: Metabolic pathways - Vibrio navarrensis (part 6 of 7)
KEGG pathway vnv01100
Organism: Vibrio navarrensis (Prokaryotes > Bacteria > other Gammaproteobacteria > Vibrio)
The steps and any description are KEGG's general ones. This genome's genes are matched to them by orthology.
Only part of this genome's gene assignments is listed here.

[Further reactions]
* GTP <=> Guanosine 3'-diphosphate 5'-triphosphate. ATP + GTP <=> AMP + Guanosine 3'-diphosphate 5'-triphosphate (R00429, EC 2.7.6.5). Catalysed by GTP pyrophosphokinase: relA (IF132_18110); GTP diphosphokinase / guanosine-3',5'-bis(diphosphate) 3'-diphosphatase: spoT (IF132_14435).
* Guanosine 3'-diphosphate 5'-triphosphate <=> Guanosine 3',5'-bis(diphosphate). Guanosine 3'-diphosphate 5'-triphosphate + H2O <=> Guanosine 3',5'-bis(diphosphate) + Orthophosphate (R03409, EC 3.6.1.11, 3.6.1.40). Catalysed by exopolyphosphatase / guanosine-5'-triphosphate,3'-diphosphate pyrophosphatase: ppx (IF132_12365), gppA (IF132_15635).
* Guanosine 3',5'-bis(diphosphate) <=> GDP. Guanosine 3',5'-bis(diphosphate) + H2O <=> GDP + Diphosphate (R00336, EC 3.1.7.2). Catalysed by GTP diphosphokinase / guanosine-3',5'-bis(diphosphate) 3'-diphosphatase: spoT.
* GDP <=> GTP. GTP + Pyruvate <=> GDP + Phosphoenolpyruvate (R00430, EC 2.7.1.40). Catalysed by pyruvate kinase: pykF, pyk.
* Guanine <=> GMP. GMP + Diphosphate <=> Guanine + 5-Phospho-alpha-D-ribose 1-diphosphate (R01229, EC 2.4.2.22, 2.4.2.8). Catalysed by hypoxanthine phosphoribosyltransferase: hpt (IF132_18395); xanthine phosphoribosyltransferase: tet(34) (IF132_11950).
* Xanthine <=> Xanthosine 5'-phosphate. Xanthosine 5'-phosphate + Diphosphate <=> Xanthine + 5-Phospho-alpha-D-ribose 1-diphosphate (R02142, EC 2.4.2.22, 2.4.2.8). Catalysed by hypoxanthine phosphoribosyltransferase: hpt; xanthine phosphoribosyltransferase: tet(34).
* Xanthosine 5'-phosphate <=> Xanthosine. Xanthosine 5'-phosphate + H2O <=> Xanthosine + Orthophosphate (R02719, EC 3.1.3.5). Catalysed by 5'/3'-nucleotidase: surE; 5'-nucleotidase / UDP-sugar diphosphatase: IF132_11515, IF132_21125.
* Xanthosine <=> Xanthine. Xanthosine + Orthophosphate <=> Xanthine + alpha-D-Ribose 1-phosphate (R02297, EC 2.4.2.1). Catalysed by purine-nucleoside phosphorylase: deoD.
* Deoxyguanosine <=> dGMP. dGMP + H2O <=> Deoxyguanosine + Orthophosphate (R01968, EC 3.1.3.5, 3.1.3.89). Catalysed by 5'/3'-nucleotidase: surE; 5'-deoxynucleotidase: yfbR (IF132_10690); 5'-nucleotidase / UDP-sugar diphosphatase: IF132_11515, IF132_21125.
* Deoxyguanosine <=> Guanine. Deoxyguanosine + Orthophosphate <=> Guanine + 2-Deoxy-D-ribose 1-phosphate (R01969, EC 2.4.2.1). Catalysed by purine-nucleoside phosphorylase: deoD.
* GTP <=> dGTP. GTP + Formate <=> dGTP + CO2 + H2O (R11633, EC 1.1.98.6). Catalysed by ribonucleoside-triphosphate reductase (formate): nrdD (IF132_04165).
* Dihydrofolate <=> Folate. Dihydrofolate + NAD+ <=> Folate + NADH + H+ (R02235, EC 1.5.1.3). Catalysed by dihydrofolate reductase: folA.
* Folate <=> Tetrahydrofolate. Tetrahydrofolate + 2 NAD+ <=> Folate + 2 NADH + 2 H+ (R00937, EC 1.5.1.3). Catalysed by dihydrofolate reductase: folA.
* Tetrahydrofolate <=> 10-Formyltetrahydrofolate. 10-Formyltetrahydrofolate + H2O <=> Formate + Tetrahydrofolate (R00944, EC 3.5.1.10). Catalysed by formyltetrahydrofolate deformylase: purU (IF132_10990).
* Tetrahydrofolate <=> 10-Formyltetrahydrofolate. L-Methionyl-tRNA + 10-Formyltetrahydrofolate <=> Tetrahydrofolate + N-Formylmethionyl-tRNA (R03940, EC 2.1.2.9). Catalysed by methionyl-tRNA formyltransferase: fmt (IF132_15135).
* Tetrahydrofolate <=> 5,10-Methenyltetrahydrofolate. 5'-Phosphoribosylglycinamide + 5,10-Methenyltetrahydrofolate + H2O <=> 5'-Phosphoribosyl-N-formylglycinamide + Tetrahydrofolate (R04326, EC 2.1.2.2). Catalysed by phosphoribosylglycinamide formyltransferase 1: purN.
* Folate <=> Tetrahydrofolate. Tetrahydrofolate + 2 NADP+ <=> Folate + 2 NADPH + 2 H+ (R00940, EC 1.5.1.3). Catalysed by dihydrofolate reductase: folA.
* Dihydrofolate <=> Folate. Dihydrofolate + NADP+ <=> Folate + NADPH + H+ (R02236, EC 1.5.1.3). Catalysed by dihydrofolate reductase: folA.
* Thiosulfate <=> Sulfite. Thiosulfate + Cyanide ion <=> Sulfite + Thiocyanate (R01931, EC 2.8.1.1). Catalysed by thiosulfate/3-mercaptopyruvate sulfurtransferase: IF132_04945; thiosulfate sulfurtransferase: glpE (IF132_15885); thiosulfate sulfurtransferase: IF132_00560.
* P1,P4-Bis(5'-adenosyl)tetraphosphate <=> ADP. P1,P4-Bis(5'-adenosyl)tetraphosphate + H2O <=> 2 ADP (R00125, EC 3.6.1.41). Catalysed by bis(5'-nucleosyl)-tetraphosphatase (symmetrical): apaH (IF132_13480).
* Adenosine <=> Adenine. Adenosine + Orthophosphate <=> Adenine + alpha-D-Ribose 1-phosphate (R01561, EC 2.4.2.1). Catalysed by purine-nucleoside phosphorylase: deoD; purine-nucleoside/S-methyl-5'-thioadenosine phosphorylase / adenosine deaminase: pgeF.
* AMP <=> Adenine. AMP + Diphosphate <=> Adenine + 5-Phospho-alpha-D-ribose 1-diphosphate (R00190, EC 2.4.2.7). Catalysed by adenine phosphoribosyltransferase: apt (IF132_19915).
* ATP <=> AMP. ATP + H2O <=> AMP + Diphosphate (R00087, EC 3.6.1.9). Catalysed by nucleoside triphosphate diphosphatase: mazG.
* 3',5'-Cyclic AMP <=> AMP. 3',5'-Cyclic AMP + H2O <=> AMP (R00191, EC 3.1.4.53). Catalysed by 3',5'-cyclic-AMP phosphodiesterase: cpdA (IF132_13045).
* dATP <=> dADP. dATP + Pyruvate <=> dADP + Phosphoenolpyruvate (R01138, EC 2.7.1.40). Catalysed by pyruvate kinase: pykF, pyk.
* dADP <=> dAMP. ATP + dAMP <=> ADP + dADP (R01547, EC 2.7.4.3). Catalysed by adenylate kinase: adk.
* dAMP <=> Deoxyadenosine. dAMP + H2O <=> Deoxyadenosine + Orthophosphate (R02088, EC 3.1.3.5, 3.1.3.89). Catalysed by 5'/3'-nucleotidase: surE; 5'-deoxynucleotidase: yfbR; 5'-nucleotidase / UDP-sugar diphosphatase: IF132_11515, IF132_21125.
* Deoxyadenosine <=> Adenine. Deoxyadenosine + Orthophosphate <=> Adenine + 2-Deoxy-D-ribose 1-phosphate (R02557, EC 2.4.2.1). Catalysed by purine-nucleoside phosphorylase: deoD.
* ATP <=> dATP. ATP + Formate <=> dATP + CO2 + H2O (R11634, EC 1.1.98.6). Catalysed by ribonucleoside-triphosphate reductase (formate): nrdD.
* Methanesulfonic acid <=> Sulfite. Methanesulfonic acid + Reduced FMN + Oxygen <=> FMN + Sulfite + H2O + Formaldehyde (R10206, EC 1.14.14.34, 1.14.14.5). Catalysed by FMN reductase: ssuE (IF132_13335).
* Cob(I)yrinate a,c diamide <=> Adenosyl cobyrinate a,c diamide. Cob(I)yrinate a,c diamide + ATP <=> Adenosyl cobyrinate a,c diamide + Triphosphate (R05220, EC 2.5.1.17). Catalysed by cob(I)alamin adenosyltransferase: cobO.
* 1-(5'-Phosphoribosyl)-5-amino-4-imidazolecarboxamide <=> 5-Amino-4-imidazolecarboxyamide. 1-(5'-Phosphoribosyl)-5-amino-4-imidazolecarboxamide + Diphosphate <=> 5-Amino-4-imidazolecarboxyamide + 5-Phospho-alpha-D-ribose 1-diphosphate (R04378, EC 2.4.2.7). Catalysed by adenine phosphoribosyltransferase: apt.
* Hypoxanthine <=> Deoxyinosine. Deoxyinosine + Orthophosphate <=> Hypoxanthine + 2-Deoxy-D-ribose 1-phosphate (R02748, EC 2.4.2.1). Catalysed by purine-nucleoside phosphorylase: deoD.
* IMP <=> Hypoxanthine. IMP + Diphosphate <=> Hypoxanthine + 5-Phospho-alpha-D-ribose 1-diphosphate (R01132, EC 2.4.2.8). Catalysed by hypoxanthine phosphoribosyltransferase: hpt.
* Dimethylallyl diphosphate <=> tRNA containing 6-isopentenyladenosine. Dimethylallyl diphosphate + tRNA adenine <=> Diphosphate + tRNA containing 6-isopentenyladenosine (R01122, EC 2.5.1.75). Catalysed by tRNA dimethylallyltransferase: miaA (IF132_16705).
* 3-Methyl-2-oxobutanoic acid <=> [Dihydrolipoyllysine-residue (2-methylpropanoyl)transferase] S-(2-methylpropanoyl)dihydrolipoyllysine. 3-Methyl-2-oxobutanoic acid + Enzyme N6-(lipoyl)lysine <=> [Dihydrolipoyllysine-residue (2-methylpropanoyl)transferase] S-(2-methylpropanoyl)dihydrolipoyllysine + CO2 (R01701, EC 1.2.4.4). Catalysed by 2-oxoisovalerate dehydrogenase E1 component subunit alpha: pdhA; 2-oxoisovalerate dehydrogenase E1 component subunit beta: IF132_05120.
* 2-Oxobutanoate <=> Propanoyl-CoA. 2-Oxobutanoate + CoA <=> Propanoyl-CoA + Formate (R06987, EC 2.3.1.54). Catalysed by formate C-acetyltransferase: pflB.
* 2-Oxobutanoate <=> 2-(alpha-Hydroxypropyl)thiamine diphosphate. 2-Oxobutanoate + Thiamin diphosphate <=> 2-(alpha-Hydroxypropyl)thiamine diphosphate + CO2 (R10996, EC 1.2.4.4). Catalysed by 2-oxoisovalerate dehydrogenase E1 component subunit alpha: pdhA; 2-oxoisovalerate dehydrogenase E1 component subunit beta: IF132_05120.
* 2-(alpha-Hydroxypropyl)thiamine diphosphate <=> Enzyme N6-(S-propyldihydrolipoyl)lysine. 2-(alpha-Hydroxypropyl)thiamine diphosphate + Enzyme N6-(lipoyl)lysine <=> Enzyme N6-(S-propyldihydrolipoyl)lysine + Thiamin diphosphate (R10997, EC 1.2.4.4). Catalysed by 2-oxoisovalerate dehydrogenase E1 component subunit alpha: pdhA; 2-oxoisovalerate dehydrogenase E1 component subunit beta: IF132_05120.
* (S)-3-Methyl-2-oxopentanoic acid <=> [Dihydrolipoyllysine-residue (2-methylpropanoyl)transferase] S-(2-methylbutanoyl)dihydrolipoyllysine. (S)-3-Methyl-2-oxopentanoic acid + Enzyme N6-(lipoyl)lysine <=> [Dihydrolipoyllysine-residue (2-methylpropanoyl)transferase] S-(2-methylbutanoyl)dihydrolipoyllysine + CO2 (R04225, EC 1.2.4.4). Catalysed by 2-oxoisovalerate dehydrogenase E1 component subunit alpha: pdhA; 2-oxoisovalerate dehydrogenase E1 component subunit beta: IF132_05120.
* D-Fructose <=> D-Fructose 6-phosphate. ATP + D-Fructose <=> ADP + D-Fructose 6-phosphate (R00760, EC 2.7.1.4). Catalysed by fructokinase: IF132_01290.
* D-Fructose 1-phosphate <=> Glycerone phosphate. D-Fructose 1-phosphate <=> Glycerone phosphate + D-Glyceraldehyde (R02568, EC 4.1.2.13). Catalysed by fructose-bisphosphate aldolase, class II: fbaA.
* D-Fructose 1-phosphate <=> D-Fructose 1,6-bisphosphate. ATP + D-Fructose 1-phosphate <=> ADP + D-Fructose 1,6-bisphosphate (R13203, EC 2.7.1.56). Catalysed by 1-phosphofructokinase: pfkB (IF132_03640).
* D-Fructose <=> D-Fructose 1-phosphate. Protein N(pi)-phospho-L-histidine + D-Fructose <=> Protein histidine + D-Fructose 1-phosphate (R03232, EC 2.7.1.202). Catalysed by fructose PTS system EIIBC or EIIC component: fruA (IF132_03635).
* alpha-D-Glucose <=> beta-D-Glucose (R01602, EC 5.1.3.3). Catalysed by aldose 1-epimerase: IF132_04725.
* alpha-D-Glucose 6-phosphate <=> alpha-D-Glucose. Protein N(pi)-phospho-L-histidine + D-Glucose <=> Protein histidine + alpha-D-Glucose 6-phosphate (R02738, EC 2.7.1.199). Catalysed by sugar PTS system EIIA component: crr (IF132_11340); glucose PTS system EIICB or EIICBA component: IF132_01805.
* CTP <=> CMP. CTP + H2O <=> CMP + Diphosphate (R00515, EC 3.6.1.9, 3.6.1.-). Catalysed by nucleoside triphosphate diphosphatase: mazG; nucleoside triphosphate pyrophosphatase: maf (IF132_17590).
* CMP <=> Cytidine. CMP + H2O <=> Cytidine + Orthophosphate (R00511, EC 3.1.3.5, 3.1.3.-). Catalysed by 5'/3'-nucleotidase: surE; pyrimidine 5'-nucleotidase: yjjG (IF132_01995); 5'-nucleotidase / UDP-sugar diphosphatase: IF132_11515, IF132_21125.
* Cytidine <=> Uridine. Cytidine + H2O <=> Uridine + Ammonia (R01878, EC 3.5.4.5). Catalysed by cytidine deaminase: cdd (IF132_08820).
* CMP <=> Cytidine. ATP + Cytidine <=> ADP + CMP (R00513, EC 2.7.1.48). Catalysed by uridine kinase: udk (IF132_20415).
* CMP <=> Cytidine. UTP + Cytidine <=> UDP + CMP (R00516). Catalysed by uridine kinase: udk.
* CMP <=> Cytidine. GTP + Cytidine <=> GDP + CMP (R00517, EC 2.7.1.48). Catalysed by uridine kinase: udk.
* CMP <=> Cytidine. dATP + Cytidine <=> dADP + CMP (R01548). Catalysed by uridine kinase: udk.
* CMP <=> Cytidine. dGTP + Cytidine <=> dGDP + CMP (R02091). Catalysed by uridine kinase: udk.
* CMP <=> Cytidine. dCTP + Cytidine <=> dCDP + CMP (R02371). Catalysed by uridine kinase: udk.
* CMP <=> Cytidine. dUTP + Cytidine <=> dUDP + CMP (R02372). Catalysed by uridine kinase: udk.
* CDP <=> CMP. ATP + CMP <=> ADP + CDP (R00512, EC 2.7.4.25). Catalysed by CMP/dCMP kinase: cmk (IF132_20585).
* dUTP <=> UTP. UTP + Formate <=> dUTP + CO2 + H2O (R11635, EC 1.1.98.6). Catalysed by ribonucleoside-triphosphate reductase (formate): nrdD.
* CTP <=> dCTP. CTP + Formate <=> dCTP + CO2 + H2O (R11636, EC 1.1.98.6). Catalysed by ribonucleoside-triphosphate reductase (formate): nrdD.
* L-Serine <=> 5,10-Methylenetetrahydromethanopterin. L-Serine + 5,6,7,8-Tetrahydromethanopterin <=> 5,10-Methylenetetrahydromethanopterin + Glycine + H2O (R09099, EC 2.1.2.1). Catalysed by glycine hydroxymethyltransferase: IF132_03595.
* Chitin <=> N-Acetyl-D-glucosamine. Chitin + H2O <=> N-Acetyl-D-glucosamine + Chitin (R01206, EC 3.2.1.14). Catalysed by chitinase: IF132_00995.
* Chitin <=> Chitobiose. Chitin + H2O <=> Chitobiose + Chitin (R02334, EC 3.2.1.14). Catalysed by chitinase: IF132_00995.
* Chitobiose <=> N-Acetyl-D-glucosamine. Chitobiose + H2O <=> 2 N-Acetyl-D-glucosamine (R00022, EC 3.2.1.52). Catalysed by beta-N-acetylhexosaminidase: nagZ (IF132_12510); hexosaminidase: IF132_00435, IF132_18580.
* Uroporphyrinogen I <=> Coproporphyrinogen I. Uroporphyrinogen I <=> Coproporphyrinogen I + 4 CO2 (R04972, EC 4.1.1.37). Catalysed by uroporphyrinogen decarboxylase: hemE.
* Heme <=> Heme O. Heme + H2O + trans,trans-Farnesyl diphosphate <=> Heme O + Diphosphate (R07411, EC 2.5.1.141). Catalysed by heme o synthase: cyoE (IF132_05320).
* alpha-D-Ribose 1-phosphate <=> D-Ribose 5-phosphate (R01057, EC 5.4.2.2). Catalysed by phosphoglucomutase: pgm.
* UMP <=> UTP. UTP + H2O <=> UMP + Diphosphate (R00662, EC 3.6.1.9, 3.6.1.-). Catalysed by nucleoside triphosphate diphosphatase: mazG; nucleoside triphosphate pyrophosphatase: maf.
* UMP <=> Uridine. UMP + H2O <=> Uridine + Orthophosphate (R00963, EC 3.1.3.5, 3.1.3.-). Catalysed by 5'/3'-nucleotidase: surE; pyrimidine 5'-nucleotidase: yjjG; 5'-nucleotidase / UDP-sugar diphosphatase: IF132_11515, IF132_21125.
* UMP <=> Uracil. UMP + Diphosphate <=> Uracil + 5-Phospho-alpha-D-ribose 1-diphosphate (R00966, EC 2.4.2.9). Catalysed by uracil phosphoribosyltransferase: upp (IF132_19400).
* UMP <=> Uridine. UTP + Uridine <=> UDP + UMP (R00967). Catalysed by uridine kinase: udk.
* UMP <=> Uridine. GTP + Uridine <=> GDP + UMP (R00968, EC 2.7.1.48). Catalysed by uridine kinase: udk.
* UMP <=> Uridine. ITP + Uridine <=> IDP + UMP (R00970). Catalysed by uridine kinase: udk.
* UMP <=> Uridine. dGTP + Uridine <=> dGDP + UMP (R01880). Catalysed by uridine kinase: udk.
* UMP <=> Uridine. dTTP + Uridine <=> dTDP + UMP (R02097). Catalysed by uridine kinase: udk.
* UMP <=> Uridine. dCTP + Uridine <=> dCDP + UMP (R02327). Catalysed by uridine kinase: udk.
* UMP <=> Uridine. dUTP + Uridine <=> dUDP + UMP (R02332). Catalysed by uridine kinase: udk.
* Riboflavin <=> FMN. FMN + H2O <=> Riboflavin + Orthophosphate (R00548, EC 3.1.3.102). Catalysed by FMN hydrolase / 5-amino-6-(5-phospho-D-ribitylamino)uracil phosphatase: yigB.
* Thiamin diphosphate <=> Thiamin monophosphate. Thiamin diphosphate + H2O <=> Thiamin monophosphate + Orthophosphate (R00615, EC 3.6.1.-). Catalysed by ribosome biogenesis GTPase / thiamine phosphate phosphatase: rsgA.
* Thiamin diphosphate <=> Thiamin triphosphate. Thiamin diphosphate + ADP <=> Thiamin triphosphate + AMP (R11319, EC 2.7.4.3). Catalysed by adenylate kinase: adk.
* Inositol 1-phosphate <=> myo-Inositol. Inositol 1-phosphate + H2O <=> myo-Inositol + Orthophosphate (R01185, EC 3.1.3.25). Catalysed by myo-inositol-1(or 4)-monophosphatase: suhB.
* Menaquinone <=> Menaquinol. Menaquinone + H+ + NADH <=> Menaquinol + NAD+ (R02964, EC 1.6.5.2). Catalysed by NAD(P)H dehydrogenase (quinone): wrbA (IF132_15425), wrbA (IF132_19420).
* 2-Polyprenyl-6-methoxyphenol <=> 2-Polyprenyl-6-methoxy-1,4-benzoquinone. 2-Polyprenyl-6-methoxyphenol + Oxygen <=> 2-Polyprenyl-6-methoxy-1,4-benzoquinone + H2O (R08773, EC 1.14.13.-). Catalysed by 2-octaprenyl-6-methoxyphenol hydroxylase: ubiH.
* 2-Polyprenyl-6-methoxy-1,4-benzoquinone <=> 2-Polyprenyl-3-methyl-6-methoxy-1,4-benzoquinone. 2-Polyprenyl-6-methoxy-1,4-benzoquinone + S-Adenosyl-L-methionine <=> 2-Polyprenyl-3-methyl-6-methoxy-1,4-benzoquinone + S-Adenosyl-L-homocysteine (R08774). Catalysed by demethylmenaquinone methyltransferase / 2-methoxy-6-polyprenyl-1,4-benzoquinol methylase: ubiE.
* Links Ubiquinol and Ubiquinone. 2 Ubiquinol + Oxygen + 4 H+ <=> 2 Ubiquinone + 2 H2O + 4 H+ (R11325, EC 7.1.1.7). Catalysed by cytochrome bd ubiquinol oxidase subunit I: IF132_01610, cydA (IF132_09910); cytochrome bd ubiquinol oxidase subunit II: IF132_01605, cydB (IF132_09905).
* Links Ubiquinol and Ubiquinone. 2 Ubiquinol + Oxygen + 8 H+ <=> 2 Ubiquinone + 2 H2O + 8 H+ (R11335, EC 7.1.1.3). Catalysed by cytochrome o ubiquinol oxidase subunit II: cyoA (IF132_05340); cytochrome o ubiquinol oxidase subunit I: cyoB (IF132_05335).
* Carboxynorspermidine <=> Norspermidine. Carboxynorspermidine <=> Norspermidine + CO2 (R09082, EC 4.1.1.96). Catalysed by carboxynorspermidine decarboxylase: nspC (IF132_09430).
* meso-2,6-Diaminoheptanedioate <=> UDP-N-acetylmuramoyl-L-alanyl-gamma-D-glutamyl-meso-2,6-diaminopimelate. ATP + UDP-N-acetylmuramoyl-L-alanyl-D-glutamate + meso-2,6-Diaminoheptanedioate <=> ADP + Orthophosphate + UDP-N-acetylmuramoyl-L-alanyl-gamma-D-glutamyl-meso-2,6-diaminopimelate (R02788, EC 6.3.2.13). Catalysed by UDP-N-acetylmuramoyl-L-alanyl-D-glutamate--2,6-diaminopimelate ligase: murE (IF132_12925).
* UDP-N-acetylmuramoyl-L-alanyl-gamma-D-glutamyl-meso-2,6-diaminopimelate <=> UDP-N-acetylmuramoyl-L-alanyl-D-glutamyl-6-carboxy-L-lysyl-D-alanyl-D-alanine. ATP + UDP-N-acetylmuramoyl-L-alanyl-gamma-D-glutamyl-meso-2,6-diaminopimelate + D-Alanyl-D-alanine <=> ADP + Orthophosphate + UDP-N-acetylmuramoyl-L-alanyl-D-glutamyl-6-carboxy-L-lysyl-D-alanyl-D-alanine (R04617, EC 6.3.2.10). Catalysed by UDP-N-acetylmuramoyl-tripeptide--D-alanyl-D-alanine ligase: murF (IF132_12920).
* UDP-N-acetylmuramoyl-L-alanyl-D-glutamyl-6-carboxy-L-lysyl-D-alanyl-D-alanine <=> Undecaprenyl-diphospho-N-acetylmuramoyl-L-alanyl-D-glutamyl-meso-2,6-diaminopimeloyl-D-alanyl-D-alanine. UDP-N-acetylmuramoyl-L-alanyl-D-glutamyl-6-carboxy-L-lysyl-D-alanyl-D-alanine + di-trans,poly-cis-Undecaprenyl phosphate <=> UMP + Undecaprenyl-diphospho-N-acetylmuramoyl-L-alanyl-D-glutamyl-meso-2,6-diaminopimeloyl-D-alanyl-D-alanine (R05630, EC 2.7.8.13). Catalysed by phospho-N-acetylmuramoyl-pentapeptide-transferase: mraY (IF132_12915).
* Undecaprenyl-diphospho-N-acetylmuramoyl-L-alanyl-D-glutamyl-meso-2,6-diaminopimeloyl-D-alanyl-D-alanine <=> Undecaprenyl-diphospho-N-acetylmuramoyl-(N-acetylglucosamine)-L-alanyl-D-glutamyl-meso-2,6-diaminopimeloyl-D-alanyl-D-alanine. Undecaprenyl-diphospho-N-acetylmuramoyl-L-alanyl-D-glutamyl-meso-2,6-diaminopimeloyl-D-alanyl-D-alanine + UDP-N-acetyl-alpha-D-glucosamine <=> Undecaprenyl-diphospho-N-acetylmuramoyl-(N-acetylglucosamine)-L-alanyl-D-glutamyl-meso-2,6-diaminopimeloyl-D-alanyl-D-alanine + UDP (R05032, EC 2.4.1.227). Catalysed by UDP-N-acetylglucosamine--N-acetylmuramyl-(pentapeptide) pyrophosphoryl-undecaprenol N-acetylglucosamine transferase: murG (IF132_12900).
* UDP-glucose <=> D-Glucose 1-phosphate. UDP-glucose + H2O <=> UMP + D-Glucose 1-phosphate (R00287, EC 3.6.1.9). Catalysed by nucleoside triphosphate diphosphatase: mazG.
* Sucrose <=> D-Glucose + D-Fructose. Sucrose + H2O <=> D-Fructose + D-Glucose (R00801, EC 3.2.1.20). Catalysed by alpha-glucosidase: malZ (IF132_20370).
* alpha,alpha'-Trehalose 6-phosphate <=> D-Glucose. H2O + alpha,alpha'-Trehalose 6-phosphate <=> D-Glucose + D-Glucose 6-phosphate (R00837, EC 3.2.1.93). Catalysed by trehalose-6-phosphate hydrolase: treC (IF132_11770).
* Cellobiose <=> D-Glucose. Cellobiose + H2O <=> 2 D-Glucose (R00306, EC 3.2.1.21). Catalysed by beta-glucosidase: IF132_04740.
* Cellobiose <=> D-Glucose 1-phosphate. Cellobiose + Orthophosphate <=> D-Glucose 1-phosphate + D-Glucose (R00952, EC 2.4.1.20). Catalysed by cellobiose phosphorylase: IF132_04730.
* Cellulose <=> Cellodextrin. Cellulose + H2O <=> Cellulose + Cellodextrin (R11307, EC 3.2.1.4). Catalysed by endoglucanase: IF132_04710.
* Cellodextrin <=> Cellobiose. Cellodextrin + (n-2) H2O <=> (n-2) D-Glucose + Cellobiose (R02887, EC 3.2.1.21). Catalysed by beta-glucosidase: IF132_04740.
* Cellodextrin <=> Cellobiose (R11308, EC 3.2.1.4). Catalysed by endoglucanase: IF132_04710.
* beta-D-Glucoside <=> D-Glucose. beta-D-Glucoside + H2O <=> D-Glucose + ROH (R03527, EC 3.2.1.21). Catalysed by beta-glucosidase: IF132_04740.
* 3-Hydroxyanthranilate <=> Cinnavalininate. 2 3-Hydroxyanthranilate + 4 Oxygen <=> Cinnavalininate + 2 Superoxide + 2 Hydrogen peroxide + 2 H+ (R02670, EC 1.11.1.21). Catalysed by catalase-peroxidase: katG.
* Nicotinate D-ribonucleotide <=> Nicotinate. Nicotinate D-ribonucleotide + Diphosphate + ADP + Orthophosphate <=> Nicotinate + 5-Phospho-alpha-D-ribose 1-diphosphate + ATP + H2O + H+ (R01724, EC 6.3.4.21). Catalysed by nicotinate phosphoribosyltransferase: pncB (IF132_08855).
* Nicotinate D-ribonucleotide <=> Deamino-NAD+. Deamino-NAD+ + H2O <=> AMP + Nicotinate D-ribonucleotide (R03004, EC 3.6.1.22, 3.6.1.9). Catalysed by NAD+ diphosphatase: nudC (IF132_16215); nucleoside triphosphate diphosphatase: mazG.
* Nicotinate D-ribonucleotide <=> Nicotinate D-ribonucleoside. Nicotinate D-ribonucleotide + H2O <=> Nicotinate D-ribonucleoside + Orthophosphate (R03346, EC 3.1.3.5). Catalysed by 5'/3'-nucleotidase: surE; 5'-nucleotidase / UDP-sugar diphosphatase: IF132_11515, IF132_21125.
* Nicotinate D-ribonucleoside <=> Nicotinate. Nicotinate D-ribonucleoside + Orthophosphate <=> Nicotinate + alpha-D-Ribose 1-phosphate + H+ (R02295, EC 2.4.2.1). Catalysed by purine-nucleoside phosphorylase: deoD.
* NAD+ <=> NADP+. ATP + NAD+ <=> ADP + NADP+ (R00104, EC 2.7.1.23). Catalysed by NAD+ kinase: nadK (IF132_12060).
* NAD+ <=> NADP+. NADPH + NAD+ <=> NADP+ + NADH (R00112, EC 1.6.1.1). Catalysed by NAD(P) transhydrogenase: sthA (IF132_15925).
* NAD+ <=> Nicotinamide. NAD+ + Histone N6-acetyl-L-lysine + H2O <=> Nicotinamide + Histone-L-lysine + O-Acetyl-ADP-ribose + H+ (R10633, EC 2.3.1.286). Catalysed by NAD-dependent protein deacetylase/lipoamidase: cobB (IF132_08165).
* NAD+ <=> Nicotinamide. NAD+ + Protein N6-acetyl-L-lysine + H2O <=> Nicotinamide + Protein lysine + O-Acetyl-ADP-ribose + H+ (R10634, EC 2.3.1.286). Catalysed by NAD-dependent protein deacetylase/lipoamidase: cobB.
* NAD+ <=> NADP+. NADPH + NAD+ + H+ <=> NADP+ + NADH + H+ (R13176, EC 7.1.1.1). Catalysed by proton-translocating NAD(P)+ transhydrogenase subunit alpha: pntA (IF132_04070); proton-translocating NAD(P)+ transhydrogenase subunit beta: pntB (IF132_04065).
* dGDP <=> dGTP. dGTP + Pyruvate <=> dGDP + Phosphoenolpyruvate (R01858, EC 2.7.1.40). Catalysed by pyruvate kinase: pykF, pyk.
* dGDP <=> dGMP. ATP + dGMP <=> ADP + dGDP (R02090, EC 2.7.4.8). Catalysed by guanylate kinase: gmk.
* dCDP <=> dCMP. ATP + dCMP <=> ADP + dCDP (R01665, EC 2.7.4.25). Catalysed by CMP/dCMP kinase: cmk.
* Links Enzyme N6-(lipoyl)lysine + 4-Methyl-2-oxopentanoate and [Dihydrolipoyllysine-residue (2-methylpropanoyl)transferase] S-(3-methylbutanoyl)dihydrolipoyllysine. 4-Methyl-2-oxopentanoate + Enzyme N6-(lipoyl)lysine <=> [Dihydrolipoyllysine-residue (2-methylpropanoyl)transferase] S-(3-methylbutanoyl)dihydrolipoyllysine + CO2 (R01702, EC 1.2.4.4). Catalysed by 2-oxoisovalerate dehydrogenase E1 component subunit alpha: pdhA; 2-oxoisovalerate dehydrogenase E1 component subunit beta: IF132_05120.
* L-Alanine <=> Pyruvate. L-Alanine + NAD+ + H2O <=> Pyruvate + Ammonia + NADH + H+ (R00396, EC 1.4.1.1). Catalysed by alanine dehydrogenase: ald (IF132_20680).
* L-Alanine <=> D-Alanine (R00401, EC 5.1.1.1). Catalysed by alanine racemase: alr (IF132_13640).
* L-Citrulline <=> L-Arginine. L-Arginine + H2O <=> L-Citrulline + Ammonia (R00552, EC 3.5.3.6). Catalysed by arginine deiminase: arcA (IF132_17655).
* Indole <=> L-Tryptophan. L-Tryptophan + H2O <=> Indole + Pyruvate + Ammonia (R00673, EC 4.1.99.1). Catalysed by tryptophanase: tnaA (IF132_01700).
* Indole <=> L-Tryptophan. L-Serine + Indole <=> L-Tryptophan + H2O (R00674, EC 4.2.1.20). Catalysed by tryptophan synthase alpha chain: trpA; tryptophan synthase beta chain: trpB.
* Pyridoxal phosphate <=> Pyridoxamine phosphate. Pyridoxamine phosphate + H2O + Oxygen <=> Pyridoxal phosphate + Ammonia + Hydrogen peroxide (R00277, EC 1.4.3.5). Catalysed by pyridoxamine 5'-phosphate oxidase: pdxH.
* D-Gluconic acid <=> 6-Phospho-D-gluconate. ATP + D-Gluconic acid <=> ADP + 6-Phospho-D-gluconate (R01737, EC 2.7.1.12). Catalysed by gluconokinase: IF132_14870.
* O-Phospho-L-serine <=> L-Cysteine. O-Phospho-L-serine + Hydrogen sulfide <=> L-Cysteine + Orthophosphate (R07274, EC 2.5.1.47). Catalysed by cysteine synthase: cysK.
* Thymine <=> Thymidine. Thymidine + Orthophosphate <=> Thymine + 2-Deoxy-D-ribose 1-phosphate (R01570, EC 2.4.2.4). Catalysed by thymidine phosphorylase: deoA (IF132_18835).
* dTTP <=> dTMP. dTTP + H2O <=> dTMP + Diphosphate (R11323, EC 3.6.1.9, 3.6.1.-). Catalysed by nucleoside triphosphate diphosphatase: mazG; nucleoside triphosphate pyrophosphatase: maf.
* Thymidine <=> dTMP. dTMP + H2O <=> Thymidine + Orthophosphate (R01569, EC 3.1.3.5, 3.1.3.89, 3.1.3.-). Catalysed by 5'/3'-nucleotidase: surE; 5'-deoxynucleotidase: yfbR; pyrimidine 5'-nucleotidase: yjjG; 5'-nucleotidase / UDP-sugar diphosphatase: IF132_11515, IF132_21125.
* 7,8-Diaminononanoate <=> 8-Amino-7-(carboxyamino)nonanoate. 7,8-Diaminononanoate + CO2 <=> 8-Amino-7-(carboxyamino)nonanoate (R12933, EC 6.3.3.3). Catalysed by dethiobiotin synthetase: bioD.
* 3-Hydroxypimeloyl-CoA <=> 3-Oxopimeloyl-CoA. 3-Hydroxypimeloyl-CoA + NAD+ <=> 3-Oxopimeloyl-CoA + NADH + H+ (R05305, EC 1.1.1.35). Catalysed by 3-hydroxyacyl-CoA dehydrogenase / enoyl-CoA hydratase / 3-hydroxybutyryl-CoA epimerase: fadJ; 3-hydroxyacyl-CoA dehydrogenase / enoyl-CoA hydratase / 3-hydroxybutyryl-CoA epimerase / enoyl-CoA isomerase: fadB.
* 3-Oxopimeloyl-CoA <=> Glutaryl-CoA. 3-Oxopimeloyl-CoA + CoA <=> Glutaryl-CoA + Acetyl-CoA (R05586, EC 2.3.1.16). Catalysed by acetyl-CoA acyltransferase: fadA, fadI.
* HCO3- <=> CO2. HCO3- + H+ <=> CO2 + H2O (R10092, EC 4.2.1.1). Catalysed by carbonic anhydrase: can (IF132_18400).
* Starch <=> Dextrin. Starch <=> Dextrin + Maltose (R02112, EC 3.2.1.1). Catalysed by alpha-amylase: IF132_02230.
* Starch <=> Cyclomaltodextrin (R11260, EC 2.4.1.19). Catalysed by cyclomaltodextrin glucanotransferase: IF132_01335.
* Maltodextrin <=> Maltose. Maltodextrin + H2O <=> Maltose (R11262, EC 3.2.1.1). Catalysed by alpha-amylase: IF132_02230.
* Maltose <=> D-Glucose. Maltose + H2O <=> 2 D-Glucose (R00028, EC 3.2.1.20). Catalysed by alpha-glucosidase: malZ.
* Maltose <=> D-Glucose. Amylose + n D-Glucose <=> n Maltose (R05196, EC 2.4.1.25). Catalysed by 4-alpha-glucanotransferase: malQ.
* Tetrahydrobiopterin <=> 7,8-Dihydrobiopterin. Tetrahydrobiopterin + NADP+ <=> 7,8-Dihydrobiopterin + NADPH + H+ (R11765, EC 1.5.1.3). Catalysed by dihydrofolate reductase: folA.
* Naringenin <=> Naringenin 7-O-beta-D-glucoside. Naringenin 7-O-beta-D-glucoside + H2O <=> Naringenin + beta-D-Glucose (R13081, EC 3.2.1.21). Catalysed by beta-glucosidase: IF132_04740.
* (S)-4-Hydroxymandelonitrile <=> Dhurrin. Dhurrin + H2O <=> (S)-4-Hydroxymandelonitrile + beta-D-Glucose (R10035, EC 3.2.1.21). Catalysed by beta-glucosidase: IF132_04740.
* N-Acylsphingosine <=> Glucosylceramide. Glucosylceramide + H2O <=> D-Glucose + N-Acylsphingosine (R01498, EC 3.2.1.45). Catalysed by non-lysosomal glucosylceramidase: IF132_04720.
